One subsystem of Path2Models BMID000000142418, a genome-scale metabolic model of Helicobacter cetorum (strain ATCC BAA-540 / MIT 99-5656): 5 reactions and 5 genes.
The model assigns no subsystems; reactions are grouped by the KEGG pathway of their KEGG reaction, so a group may be only a fragment of its pathway. Arrows are two-way because the pipeline did not curate directions.

1. Hydrogen selenide:NADP+ oxidoreductase, EC 1.8.1.2, 1.8.1.9
   2 H(+) + 3 H2O + 3 NADP(+) + hydrogen selenide <-> 5 H(+) + selenous acid + 3 NADPH  (intracellular)
   Genes: HCD_05745 or HCD_07805

2. ATP:selenide, water phosphotransferase, EC 2.7.9.3
   H2O + ATP + hydrogen selenide <-> H(+) + selenophosphate + AMP + phosphate  (intracellular)
   Genes: HCD_05535

3. selenophosphate:L-seryl-tRNASec selenium transferase, EC 2.9.1.1
   H(+) + phosphate + L-selenocysteinyl-tRNA(Sec) <-> selenophosphate + L-seryl-tRNA(Sec)  (intracellular)
   Genes: HCD_04530

4. Selenomethionine:tRNAMet ligase (AMP-forming), EC 6.1.1.10
   diphosphate(3-) + AMP + Sem-tRNA(Met) <-> L-selenomethionine + ATP + tRNA(Met)  (intracellular)
   Genes: HCD_07250

5. methaneselenol:NADP+ oxidoreductase, EC 1.8.1.9
   2 H2O + 2 NADP(+) + methylselenol <-> 2 H(+) + Methylselenic acid + 2 NADPH  (intracellular)
   Genes: HCD_05745 or HCD_07805

Genes: HCD_05745, HCD_07805, HCD_05535, HCD_07250, HCD_04530

Subsystem: Selenocompound metabolism